platensimycin biosynthesis in Isoalcanivorax pacificus
Subsystem of Alcanivorax-pacificus (paromita98/RECONSTRUCTION-OF-GENOME-SCALE-METABOLIC-MODEL), a genome-scale metabolic model of Isoalcanivorax pacificus. It holds 62 reactions and 5 genes.

reaction | equation | compartment | EC | gene rule | PMID
ATP:L-aspartate 4-phosphotransferase | ATP + L-Aspartate <=> ADP + 4-Phospho-L-aspartate | cytosol | 2.7.2.4 | NZ_CP004387_1_2537036_2535843 | -
L-Aspartate-4-semialdehyde:NADP+ oxidoreductase (phosphorylating) | Phosphate + NADP + L-Aspartate4-semialdehyde <=> H+ + NADPH + 4-Phospho-L-aspartate | cytosol | 1.2.1.11 | NZ_CP004387_1_1828612_1829712 | -
Succinyl-CoA:acetyl-CoA C-acyltransferase | CoA + 3-Oxoadipyl-CoA => Acetyl-CoA + Succinyl-CoA | cytosol | 2.3.1.16 | - | -
acetyl-CoA:propanoyl-CoA 2-C-acetyltransferase | Acetyl-CoA + Propionyl-CoA <=> CoA + 2-Methylacetoacetyl-CoA | cytosol | 2.3.1.16 | - | -
butanoyl-CoA:acetyl-CoA C-butanoyltransferase | Acetyl-CoA + Butyryl-CoA <=> CoA + 3-Oxohexanoyl-CoA | cytosol | 2.3.1.16 | - | -
(S)-Hydroxyhexanoyl-CoA:NAD+ oxidoreductase | NAD + (S)-Hydroxyhexanoyl-CoA <=> H+ + NADH + 3-Oxohexanoyl-CoA | cytosol | 1.1.1.35 | NZ_CP004387_1_2463094_2461097 or NZ_CP004387_1_2848754_2850901 | -
Octanoyl-CoA:acetyl-CoA C-acyltransferase | Acetyl-CoA + Octanoyl-CoA <=> CoA + 3-Oxodecanoyl-CoA | cytosol | 2.3.1.16 | - | -
(S)-Hydroxydecanoyl-CoA:NAD+ oxidoreductase | NAD + (S)-Hydroxydecanoyl-CoA <=> H+ + NADH + 3-Oxodecanoyl-CoA | cytosol | 1.1.1.35 | NZ_CP004387_1_2463094_2461097 or NZ_CP004387_1_2848754_2850901 | -
myristoyl-CoA:acetylCoA C-myristoyltransferase | Acetyl-CoA + Myristoyl-CoA <=> CoA + 3-Oxopalmitoyl-CoA | cytosol | 2.3.1.16 | - | -
(S)-3-Hydroxyhexadecanoyl-CoA:NAD+ oxidoreductase | NAD + (S)-3-Hydroxyhexadecanoyl-CoA <=> H+ + NADH + 3-Oxopalmitoyl-CoA | cytosol | 1.1.1.35 | NZ_CP004387_1_2463094_2461097 or NZ_CP004387_1_2848754_2850901 | -
Decanoyl-CoA:acetyl-CoA C-acyltransferase | Acetyl-CoA + Decanoyl-CoA <=> CoA + 3-Oxododecanoyl-CoA | cytosol | 2.3.1.16 | - | -
(S)-3-Hydroxydodecanoyl-CoA:NAD+ oxidoreductase | NAD + (S)-3-Hydroxydodecanoyl-CoA <=> H+ + NADH + 3-Oxododecanoyl-CoA | cytosol | 1.1.1.35 | NZ_CP004387_1_2463094_2461097 or NZ_CP004387_1_2848754_2850901 | -
Hexanoyl-CoA:acetyl-CoA C-acyltransferase | Acetyl-CoA + Hexanoyl-CoA <=> CoA + 3-Oxooctanoyl-CoA | cytosol | 2.3.1.16 | - | -
(S)-Hydroxyoctanoyl-CoA:NAD+ oxidoreductase | NAD + (S)-Hydroxyoctanoyl-CoA <=> H+ + NADH + 3-Oxooctanoyl-CoA | cytosol | 1.1.1.35 | NZ_CP004387_1_2463094_2461097 or NZ_CP004387_1_2848754_2850901 | -
rxn03796 | CoA + Benzoyl acetyl-CoA <=> H+ + Acetyl-CoA + Benzoyl-CoA | cytosol | 2.3.1.16 | - | -
Acyl-CoA:acetyl-CoA C-acyltransferase | Acetyl-CoA + Acyl-CoA <=> CoA + 3-Oxoacyl-CoA | cytosol | 2.3.1.16 | - | -
(3S)-3-Hydroxyacyl-CoA:NAD+ oxidoreductase | NAD + (S)-3-Hydroxyacyl-CoA <=> H+ + NADH + 3-Oxoacyl-CoA | cytosol | 1.1.1.35 | NZ_CP004387_1_2463094_2461097 or NZ_CP004387_1_2848754_2850901 | -
Lauroyl-CoA:acetyl-CoA C-acyltransferase | Acetyl-CoA + Lauroyl-CoA <=> CoA + 3-Oxotetradecanoyl-CoA | cytosol | 2.3.1.16 | - | -
(S)-3-Hydroxytetradecanoyl-CoA:NAD+ oxidoreductase | H+ + NADH + 3-Oxotetradecanoyl-CoA => NAD + (S)-3-Hydroxytetradecanoyl-CoA | cytosol | 1.1.1.35 | NZ_CP004387_1_2463094_2461097 or NZ_CP004387_1_2848754_2850901 | -
(S)-3-Hydroxytetradecanoyl-CoA hydro-lyase | (S)-3-Hydroxytetradecanoyl-CoA <=> H2O + (2E)-Tetradecenoyl-CoA | cytosol | 4.2.1.17 | NZ_CP004387_1_2463094_2461097 or NZ_CP004387_1_2848754_2850901 | -
rxn07681 | Acetyl-CoA + OPC6-CoA <=> CoA + 3-Oxo-OPC8-CoA | cytosol | 2.3.1.16 | - | -
rxn07680 | NAD + 3-Hydroxy-OPC8-CoA <=> H+ + NADH + 3-Oxo-OPC8-CoA | cytosol | 1.1.1.35 | NZ_CP004387_1_2463094_2461097 or NZ_CP004387_1_2848754_2850901 | -
rxn07685 | Acetyl-CoA + OPC4-CoA <=> CoA + 3-Oxo-OPC6-CoA | cytosol | 2.3.1.16 | - | -
rxn07684 | NAD + 3-Hydroxy-OPC6-CoA <=> H+ + NADH + 3-Oxo-OPC6-CoA | cytosol | 1.1.1.35 | NZ_CP004387_1_2463094_2461097 or NZ_CP004387_1_2848754_2850901 | -
rxn07689 | Acetyl-CoA + (+)-7-Isojasmonic acid CoA <=> CoA + 3-Oxo-OPC4-CoA | cytosol | 2.3.1.16 | - | -
rxn07688 | NAD + 3-Hydroxy-OPC4-CoA <=> H+ + NADH + 3-Oxo-OPC4-CoA | cytosol | 1.1.1.35 | NZ_CP004387_1_2463094_2461097 or NZ_CP004387_1_2848754_2850901 | -
rxn07727 | Acetyl-CoA + (4Z,7Z,10Z,13Z,16Z,19Z)-Docosahexaenoyl-CoA <=> CoA + (6Z,9Z,12Z,15Z,18Z,21Z)-3-Oxotetracosahexa-6,9,12,15,18,21-enoyl-CoA | cytosol | 2.3.1.16 | - | -
rxn07743 | Acetyl-CoA + (4Z,7Z,10Z,13Z,16Z)-Docosapentaenoyl-CoA <=> CoA + (6Z,9Z,12Z,15Z,18Z)-3-Oxotetracosapenta-6,9,12,15,18-enoyl-CoA | cytosol | 2.3.1.16 | - | -
7-methyl-3-oxo-6-octenoyl-CoA:acetyl-CoA C-acyltransferase | CoA + 7-Methyl-3-oxo-6-octenoyl-CoA <=> Acetyl-CoA + 5-Methylhex-4-enoyl-CoA | cytosol | 2.3.1.16 | - | -
3-methylcrotonyl-CoA:acetyl-CoA C-acyltransferase | CoA + 5-Methyl-3-oxo-4-hexenoyl-CoA <=> H+ + Acetyl-CoA + Dimethylacryloyl-CoA | cytosol | 2.3.1.16 | - | -
3-Hydroxyisopentyl-CoA hydro-lyase | 3-Hydroxyisovaleryl-CoA <=> H2O + H+ + Dimethylacryloyl-CoA | cytosol | 4.2.1.17 | NZ_CP004387_1_2463094_2461097 or NZ_CP004387_1_2848754_2850901 | -
(S)-3-Hydroxybutanoyl-CoA:NAD+ oxidoreductase | NAD + (S)-3-Hydroxybutyryl-CoA <=> H+ + NADH + Acetoacetyl-CoA | cytosol | 1.1.1.35 | NZ_CP004387_1_2463094_2461097 or NZ_CP004387_1_2848754_2850901 | -
3-Hydroxypropionyl-CoA hydro-lyase | 3-Hydroxypropanoyl-CoA <=> H2O + Acrylyl-CoA | cytosol | 4.2.1.17 | NZ_CP004387_1_2463094_2461097 or NZ_CP004387_1_2848754_2850901 | -
(S)-3-Hydroxydodecanoyl-CoA hydro-lyase | (S)-3-Hydroxydodecanoyl-CoA <=> H2O + (2E)-Dodecenoyl-CoA | cytosol | 4.2.1.17 | NZ_CP004387_1_2463094_2461097 or NZ_CP004387_1_2848754_2850901 | -
(2S,3S)-3-Hydroxy-2-methylbutanoyl-CoA hydro-liase | 2-methyl-3-hydroxy-butyryl-CoA <=> H2O + Tiglyl-CoA | cytosol | 4.2.1.17 | NZ_CP004387_1_2463094_2461097 or NZ_CP004387_1_2848754_2850901 | -
Enoyl-CoA-hydratase-1 | H2O + H+ + Tiglyl-CoA <=> 3-Hydroxy-2-methyl-butyryl-CoA | cytosol | 4.2.1.17 | NZ_CP004387_1_2463094_2461097 or NZ_CP004387_1_2848754_2850901 | -
(S)-3-Hydroxyisobutyryl-CoA hydro-lyase | H2O + Methacrylyl-CoA <=> (S)-3-Hydroxyisobutyryl-CoA | cytosol | 4.2.1.17 | NZ_CP004387_1_2463094_2461097 or NZ_CP004387_1_2848754_2850901 | -
(S)-3-Hydroxyhexadecanoyl-CoA hydro-lyase | (S)-3-Hydroxyhexadecanoyl-CoA <=> H2O + (2E)-Hexadecenoyl-CoA | cytosol | 4.2.1.17 | NZ_CP004387_1_2463094_2461097 or NZ_CP004387_1_2848754_2850901 | -
(S)-Hydroxydecanoyl-CoA hydro-lyase | (S)-Hydroxydecanoyl-CoA <=> H2O + (2E)-Decenoyl-CoA | cytosol | 4.2.1.17 | NZ_CP004387_1_2463094_2461097 or NZ_CP004387_1_2848754_2850901 | -
(S)-Hydroxyoctanoyl-CoA hydro-lyase | (S)-Hydroxyoctanoyl-CoA <=> H2O + (2E)-Octenoyl-CoA | cytosol | 4.2.1.17 | NZ_CP004387_1_2463094_2461097 or NZ_CP004387_1_2848754_2850901 | -
(S)-Hydroxyhexanoyl-CoA hydro-lyase | (S)-Hydroxyhexanoyl-CoA <=> H2O + (2E)-Hexenoyl-CoA | cytosol | 4.2.1.17 | NZ_CP004387_1_2463094_2461097 or NZ_CP004387_1_2848754_2850901 | -
3alpha,7alpha,24-trihydroxy-5beta-cholestanoyl-CoA:NAD+ oxidoreductase | NAD + 3alpha,7alpha,24-Trihydroxy-5beta-cholestanoyl-CoA <=> H+ + NADH + 3alpha,7alpha-Dihydroxy-5beta-24-oxocholestanoyl-CoA | cytosol | 1.1.1.35 | NZ_CP004387_1_2463094_2461097 or NZ_CP004387_1_2848754_2850901 | -
acetyl-CoA C-acyltransferase, putative / 3-ketoacyl-CoA thiolase, putative | CoA + 3alpha,7alpha-Dihydroxy-5beta-24-oxocholestanoyl-CoA => Propionyl-CoA + Chenodeoxyglycocholoyl-CoA | cytosol | 2.3.1.16 | - | -
3alpha,7alpha,12alpha,24-tetrahydroxy-5beta-cholestanoyl-CoA:NAD+ oxidoreductase | NAD + 3alpha,7alpha,12alpha,24-Tetrahydroxy-5beta-cholestanoyl-CoA <=> H+ + NADH + 3alpha,7alpha,12alpha-Trihydroxy-5beta-24-oxocholestanoyl-CoA | cytosol | 1.1.1.35 | NZ_CP004387_1_2463094_2461097 or NZ_CP004387_1_2848754_2850901 | -
3alpha,7alpha,12alpha,24-tetrahydroxy-5beta-cholestanoyl-CoA:NAD+ oxidoreductase | NAD + (24R,25R)-3alpha,7alpha,12alpha,24-Tetrahydroxy-5beta-cholestan-26- oyl-CoA <=> H+ + NADH + 3alpha,7alpha,12alpha-Trihydroxy-5beta-24-oxocholestanoyl-CoA | cytosol | 1.1.1.35 | NZ_CP004387_1_2463094_2461097 or NZ_CP004387_1_2848754_2850901 | -
(3S)-3-Hydroxyacyl-CoA:NAD+ oxidoreductase | NAD + (Hydroxymethylphenyl)succinyl-CoA <=> H+ + NADH + Benzoylsuccinyl-CoA | cytosol | 1.1.1.35 | NZ_CP004387_1_2463094_2461097 or NZ_CP004387_1_2848754_2850901 | -
cis-2-Methyl-5-isopropylhexa-2,5-dienoyl-CoA hydro-lyase | H2O + cis-2-Methyl-5-isopropylhexa-2,5-dienoyl-CoA <=> 3-Hydroxy-2,6-dimethyl-5-methylene-heptanoyl-CoA | cytosol | 4.2.1.17 | NZ_CP004387_1_2463094_2461097 or NZ_CP004387_1_2848754_2850901 | -
trans-2-Methyl-5-isopropylhexa-2,5-dienoyl-CoA hydro-lyase | H2O + trans-2-Methyl-5-isopropylhexa-2,5-dienoyl-CoA <=> 3-Hydroxy-2,6-dimethyl-5-methylene-heptanoyl-CoA | cytosol | 4.2.1.17 | NZ_CP004387_1_2463094_2461097 or NZ_CP004387_1_2848754_2850901 | -
(S)-3-hydroxyacyl-CoA:NAD+ oxidoreductase | H+ + NADH + 3-Oxoadipyl-CoA => NAD + (3S)-3-Hydroxyadipyl-CoA | cytosol | 1.1.1.35 | NZ_CP004387_1_2463094_2461097 or NZ_CP004387_1_2848754_2850901 | -
(3S)-3-hydroxyacyl-CoA hydro-lyase | H2O + 5-Carboxy-2-pentenoyl-CoA <=> H+ + (3S)-3-Hydroxyadipyl-CoA | cytosol | 4.2.1.17 | NZ_CP004387_1_2463094_2461097 or NZ_CP004387_1_2848754_2850901 | -
(3S)-3-Hydroxyacyl-CoA hydro-lyase | (S)-3-Hydroxyacyl-CoA <=> H2O + trans-2-Enoyl-CoA | cytosol | 4.2.1.17 | NZ_CP004387_1_2463094_2461097 or NZ_CP004387_1_2848754_2850901 | -
(3R)-3-Hydroxyacyl-CoA hydro-lyase | (R)-3-Hydroxyacyl-CoA <=> H2O + cis-2,3-Dehydroacyl-CoA | cytosol | 4.2.1.17 | NZ_CP004387_1_2463094_2461097 or NZ_CP004387_1_2848754_2850901 | -
rxn07679 | 3-Hydroxy-OPC8-CoA <=> H2O + trans-2-Enoyl-OPC8-CoA | cytosol | 4.2.1.17 | NZ_CP004387_1_2463094_2461097 or NZ_CP004387_1_2848754_2850901 | -
rxn07683 | 3-Hydroxy-OPC6-CoA <=> H2O + trans-2-Enoyl-OPC6-CoA | cytosol | 4.2.1.17 | NZ_CP004387_1_2463094_2461097 or NZ_CP004387_1_2848754_2850901 | -
rxn07687 | 3-Hydroxy-OPC4-CoA <=> H2O + trans-2-Enoyl-OPC4-CoA | cytosol | 4.2.1.17 | NZ_CP004387_1_2463094_2461097 or NZ_CP004387_1_2848754_2850901 | -
3-hydroxy-5-methylhex-4-enoyl-CoA hydro-lyase | H2O + (2E)-5-Methylhexa-2,4-dienoyl-CoA <=> 3-Hydroxy-5-methylhex-4-enoyl-CoA | cytosol | 4.2.1.17 | NZ_CP004387_1_2463094_2461097 or NZ_CP004387_1_2848754_2850901 | -
3-hydroxy-5-methylhex-4-enoyl-CoA:NAD+ oxidoreductase | NAD + 3-Hydroxy-5-methylhex-4-enoyl-CoA <=> H+ + NADH + 5-Methyl-3-oxo-4-hexenoyl-CoA | cytosol | 1.1.1.35 | NZ_CP004387_1_2463094_2461097 or NZ_CP004387_1_2848754_2850901 | -
3-hydroxyacyl-CoA dehydratase (3-hydroxyoctadecanoyl-CoA) | (S)-3-Hydroxyoctadecanoyl-CoA <=> H2O + (2E)-Octadecenoyl-CoA | cytosol | 4.2.1.17 | NZ_CP004387_1_2463094_2461097 or NZ_CP004387_1_2848754_2850901 | -
3-hydroxyacyl-CoA dehydrogenase (3-oxooctadecanoyl-CoA) | NAD + (S)-3-Hydroxyoctadecanoyl-CoA => H+ + NADH + 3-Oxostearoyl-CoA | cytosol | 1.1.1.35 | NZ_CP004387_1_2463094_2461097 or NZ_CP004387_1_2848754_2850901 | -
3-ketoacyl-CoA thiolase | CoA + 3-Oxostearoyl-CoA => H+ + Acetyl-CoA + Palmitoyl-CoA | cytosol | 2.3.1.16 | - | -
Enoyl-CoA hydratase | H2O + H+ + Methacrylyl-CoA <=> 3-Hydroxyisobutyryl-CoA | cytosol | 4.2.1.17 | NZ_CP004387_1_2463094_2461097 or NZ_CP004387_1_2848754_2850901 | -
3-Hydroxy-2-methylpropanoate:NAD+ oxidoreductase | NAD + (2R)-3-hydroxy-2-methylpropanoate <=> H+ + NADH + (2S)-2-methyl-3-oxopropanoate | cytosol | 1.1.1.35 | NZ_CP004387_1_2463094_2461097 or NZ_CP004387_1_2848754_2850901 or NZ_CP004387_1_2837937_2837059 | -